Pathway: Peptidoglycan biosynthesis - Lactococcus lactis subsp. cremoris MG1363
KEGG pathway llm00550
Organism: Lactococcus lactis subsp. cremoris MG1363 (Prokaryotes > Bacteria > Bacilli > Lactococcus)
Genes are placed on KEGG's reference pathway by orthology. The organism may not use every step.
Class: Metabolism > Glycan biosynthesis and metabolism

Peptidoglycan is a macromolecule made of long aminosugar strands cross-linked by short peptides. It forms the cell wall in bacteria surrounding the cytoplasmic membrane. The glycan strands are typically comprised of repeating N-acetylglucosamine (GlcNAc) and N-acetylmuramic acid (MurNAc) disaccharides. Each MurNAc is linked to a peptide of three to five amino acid residues. Disaccharide subunits are first assembled on the cytoplasmic side of the bacterial membrane on a polyisoprenoid anchor (lipid I and II). Polymerization of disaccharide subunits by transglycosylases and cross-linking of glycan strands by transpeptidases occur on the other side of the membrane. Bacterial cell wall biosynthesis inhibitors form a major class of antibiotics.

[Reactions]
* UDP-N-acetyl-alpha-D-glucosamine => UDP-N-acetyl-3-(1-carboxyvinyl)-D-glucosamine. Phosphoenolpyruvate + UDP-N-acetyl-alpha-D-glucosamine <=> UDP-N-acetyl-3-(1-carboxyvinyl)-D-glucosamine + Orthophosphate (R00660, EC 2.5.1.7). Catalysed by UDP-N-acetylglucosamine 1-carboxyvinyltransferase: murA1 (llmg_0326), murA2 (llmg_0517).
* UDP-N-acetyl-3-(1-carboxyvinyl)-D-glucosamine => UDP-N-acetylmuramate. UDP-N-acetylmuramate + NAD+ <=> UDP-N-acetyl-3-(1-carboxyvinyl)-D-glucosamine + NADH + H+ (R03191, EC 1.3.1.98). Catalysed by UDP-N-acetylmuramate dehydrogenase: murB (llmg_1329).
* UDP-N-acetylmuramate => UDP-N-acetylmuramoyl-L-alanine. ATP + UDP-N-acetylmuramate + L-Alanine <=> ADP + Orthophosphate + UDP-N-acetylmuramoyl-L-alanine (R03193, EC 6.3.2.8). Catalysed by UDP-N-acetylmuramate--alanine ligase: murC (llmg_2316).
* UDP-N-acetylmuramoyl-L-alanine => UDP-N-acetylmuramoyl-L-alanyl-D-glutamate. ATP + UDP-N-acetylmuramoyl-L-alanine + D-Glutamate <=> ADP + Orthophosphate + UDP-N-acetylmuramoyl-L-alanyl-D-glutamate (R02783, EC 6.3.2.9). Catalysed by UDP-N-acetylmuramoylalanine--D-glutamate ligase: murD (llmg_0912).
* UDP-N-acetylmuramoyl-L-alanyl-D-glutamate => UDP-N-acetylmuramoyl-L-alanyl-gamma-D-glutamyl-L-lysine. ATP + UDP-N-acetylmuramoyl-L-alanyl-D-glutamate + L-Lysine <=> ADP + Orthophosphate + UDP-N-acetylmuramoyl-L-alanyl-gamma-D-glutamyl-L-lysine (R02786, EC 6.3.2.7). Catalysed by UDP-N-acetylmuramoyl-L-alanyl-D-glutamate-L-lysine ligase: murE (llmg_1989).
* UDP-N-acetylmuramoyl-L-alanyl-gamma-D-glutamyl-L-lysine + D-Alanyl-D-alanine => UDPMurNAc(oyl-L-Ala-D-gamma-Glu-L-Lys-D-Ala-D-Ala). ATP + UDP-N-acetylmuramoyl-L-alanyl-gamma-D-glutamyl-L-lysine + D-Alanyl-D-alanine <=> ADP + Orthophosphate + UDPMurNAc(oyl-L-Ala-D-gamma-Glu-L-Lys-D-Ala-D-Ala) (R04573, EC 6.3.2.10). Catalysed by UDP-N-acetylmuramoyl-tripeptide--D-alanyl-D-alanine ligase: murF (llmg_0361).
* UDPMurNAc(oyl-L-Ala-D-gamma-Glu-L-Lys-D-Ala-D-Ala) + di-trans,poly-cis-Undecaprenyl phosphate => MurAc(oyl-L-Ala-D-gamma-Glu-L-Lys-D-Ala-D-Ala)-diphospho-undecaprenol. UDPMurNAc(oyl-L-Ala-D-gamma-Glu-L-Lys-D-Ala-D-Ala) + di-trans,poly-cis-Undecaprenyl phosphate <=> UMP + MurAc(oyl-L-Ala-D-gamma-Glu-L-Lys-D-Ala-D-Ala)-diphospho-undecaprenol (R05629, EC 2.7.8.13). Catalysed by phospho-N-acetylmuramoyl-pentapeptide-transferase: mraY (llmg_1678).
* MurAc(oyl-L-Ala-D-gamma-Glu-L-Lys-D-Ala-D-Ala)-diphospho-undecaprenol => Undecaprenyl-diphospho-N-acetylmuramoyl-(N-acetylglucosamine)-L-alanyl-gamma-D-glutamyl-L-lysyl-D-alanyl-D-alanine. MurAc(oyl-L-Ala-D-gamma-Glu-L-Lys-D-Ala-D-Ala)-diphospho-undecaprenol + UDP-N-acetyl-alpha-D-glucosamine <=> Undecaprenyl-diphospho-N-acetylmuramoyl-(N-acetylglucosamine)-L-alanyl-gamma-D-glutamyl-L-lysyl-D-alanyl-D-alanine + UDP (R05662, EC 2.4.1.227). Catalysed by UDP-N-acetylglucosamine--N-acetylmuramyl-(pentapeptide) pyrophosphoryl-undecaprenol N-acetylglucosamine transferase: murG (llmg_0913).
* Undecaprenyl-diphospho-N-acetylmuramoyl-(N-acetylglucosamine)-L-alanyl-gamma-D-glutamyl-L-lysyl-D-alanyl-D-alanine => Undecaprenyl-diphospho-N-acetylmuramoyl-(N-acetylglucosamine)-L-alanyl-D-isoglutaminyl-L-lysyl-D-alanyl-D-alanine. ATP + Undecaprenyl-diphospho-N-acetylmuramoyl-(N-acetylglucosamine)-L-alanyl-gamma-D-glutamyl-L-lysyl-D-alanyl-D-alanine + Ammonia <=> ADP + Orthophosphate + Undecaprenyl-diphospho-N-acetylmuramoyl-(N-acetylglucosamine)-L-alanyl-D-isoglutaminyl-L-lysyl-D-alanyl-D-alanine (R05030, EC 6.3.5.13). Catalysed by lipid II isoglutaminyl synthase (glutamine-hydrolysing): cobQ (llmg_1466); lipid II isoglutaminyl synthase (glutamine-hydrolysing): murC2 (llmg_1465).
* Undecaprenyl-diphospho-N-acetylmuramoyl-(N-acetylglucosamine)-L-alanyl-gamma-D-glutamyl-L-lysyl-D-alanyl-D-alanine => Undecaprenyl-diphospho-N-acetylmuramoyl-(N-acetylglucosamine)-L-alanyl-gamma-D-glutamyl-L-lysyl-(L-alanyl)-D-alanyl-D-alanine. L-Alanyl-tRNA + Undecaprenyl-diphospho-N-acetylmuramoyl-(N-acetylglucosamine)-L-alanyl-gamma-D-glutamyl-L-lysyl-D-alanyl-D-alanine <=> tRNA(Ala) + Undecaprenyl-diphospho-N-acetylmuramoyl-(N-acetylglucosamine)-L-alanyl-gamma-D-glutamyl-L-lysyl-(L-alanyl)-D-alanyl-D-alanine (R08779, EC 2.3.2.10). Catalysed by serine/alanine adding enzyme: murM (llmg_2352).
* UDP-N-acetylmuramoyl-L-alanyl-gamma-D-glutamyl-meso-2,6-diaminopimelate + D-Alanyl-D-alanine => UDP-N-acetylmuramoyl-L-alanyl-D-glutamyl-6-carboxy-L-lysyl-D-alanyl-D-alanine. ATP + UDP-N-acetylmuramoyl-L-alanyl-gamma-D-glutamyl-meso-2,6-diaminopimelate + D-Alanyl-D-alanine <=> ADP + Orthophosphate + UDP-N-acetylmuramoyl-L-alanyl-D-glutamyl-6-carboxy-L-lysyl-D-alanyl-D-alanine (R04617, EC 6.3.2.10). Catalysed by UDP-N-acetylmuramoyl-tripeptide--D-alanyl-D-alanine ligase: murF.
* UDP-N-acetylmuramoyl-L-alanyl-D-glutamyl-6-carboxy-L-lysyl-D-alanyl-D-alanine + di-trans,poly-cis-Undecaprenyl phosphate => Undecaprenyl-diphospho-N-acetylmuramoyl-L-alanyl-D-glutamyl-meso-2,6-diaminopimeloyl-D-alanyl-D-alanine. UDP-N-acetylmuramoyl-L-alanyl-D-glutamyl-6-carboxy-L-lysyl-D-alanyl-D-alanine + di-trans,poly-cis-Undecaprenyl phosphate <=> UMP + Undecaprenyl-diphospho-N-acetylmuramoyl-L-alanyl-D-glutamyl-meso-2,6-diaminopimeloyl-D-alanyl-D-alanine (R05630, EC 2.7.8.13). Catalysed by phospho-N-acetylmuramoyl-pentapeptide-transferase: mraY.
* Undecaprenyl-diphospho-N-acetylmuramoyl-L-alanyl-D-glutamyl-meso-2,6-diaminopimeloyl-D-alanyl-D-alanine => Undecaprenyl-diphospho-N-acetylmuramoyl-(N-acetylglucosamine)-L-alanyl-D-glutamyl-meso-2,6-diaminopimeloyl-D-alanyl-D-alanine. Undecaprenyl-diphospho-N-acetylmuramoyl-L-alanyl-D-glutamyl-meso-2,6-diaminopimeloyl-D-alanyl-D-alanine + UDP-N-acetyl-alpha-D-glucosamine <=> Undecaprenyl-diphospho-N-acetylmuramoyl-(N-acetylglucosamine)-L-alanyl-D-glutamyl-meso-2,6-diaminopimeloyl-D-alanyl-D-alanine + UDP (R05032, EC 2.4.1.227). Catalysed by UDP-N-acetylglucosamine--N-acetylmuramyl-(pentapeptide) pyrophosphoryl-undecaprenol N-acetylglucosamine transferase: murG.
* UDP-N-acetyl-3-(1-carboxyvinyl)-D-glucosamine => UDP-N-acetylmuramate. UDP-N-acetylmuramate + NADP+ <=> UDP-N-acetyl-3-(1-carboxyvinyl)-D-glucosamine + NADPH + H+ (R03192, EC 1.3.1.98). Catalysed by UDP-N-acetylmuramate dehydrogenase: murB.
* D-Alanine <=> D-Alanyl-D-alanine. ATP + 2 D-Alanine <=> ADP + Orthophosphate + D-Alanyl-D-alanine (R01150, EC 6.3.2.4). Catalysed by D-alanine-D-alanine ligase: llmg_0360.
* di-trans,poly-cis-Undecaprenol => di-trans,poly-cis-Undecaprenyl phosphate. ATP + di-trans,poly-cis-Undecaprenol <=> ADP + di-trans,poly-cis-Undecaprenyl phosphate (R05626, EC 2.7.1.66). Catalysed by undecaprenol kinase: dgkA (llmg_1486).
* trans,trans-Farnesyl diphosphate => di-trans,poly-cis-Undecaprenyl diphosphate. trans,trans-Farnesyl diphosphate + 8 Isopentenyl diphosphate <=> di-trans,poly-cis-Undecaprenyl diphosphate + 8 Diphosphate (R06447, EC 2.5.1.31). Catalysed by undecaprenyl diphosphate synthase: uppS (llmg_2415).
* di-trans,poly-cis-Undecaprenyl diphosphate => di-trans,poly-cis-Undecaprenyl phosphate. di-trans,poly-cis-Undecaprenyl diphosphate + H2O <=> di-trans,poly-cis-Undecaprenyl phosphate + Orthophosphate (R05627, EC 3.6.1.27). Catalysed by undecaprenyl-diphosphatase: bacA (llmg_2476).

[Other genes on the map]
* ponA (llmg_0511): putative penicillin-binding protein 1a [K05366; EC 2.4.99.28, 3.4.16.4]
* pbp2A (llmg_2392): Penicillin-binding protein 2a [K12555; EC 2.4.99.28, 3.4.16.4]
* ftsW1 (llmg_0633): cell division protein ftsW1 [K03588; EC 2.4.99.28]
* rodA (llmg_1643): rod shape-determining protein RodA [K05837; EC 2.4.99.28]
* dacA (llmg_2560): DacA protein [K07258; EC 3.4.16.4]
* dacB (llmg_1578): DacB protein [K07260; EC 3.4.17.14]
* pbp1B (llmg_0402): Penicillin-binding protein 1B [K03693]
* pbp2B (llmg_0358): penicillin-binding protein 2B [K00687]
* pbpX (llmg_1679): penicillin-binding protein [K12556]

[Compounds on the reference map, across all species]
UDP-N-acetyl-alpha-D-glucosamine; D-Alanine; trans,trans-Farnesyl diphosphate; UDP-N-acetylmuramoyl-L-alanyl-D-glutamate; D-Alanyl-D-alanine; UDP-N-acetylmuramate; UDP-N-acetylmuramoyl-L-alanine; di-trans,poly-cis-Undecaprenyl diphosphate; UDP-N-acetyl-3-(1-carboxyvinyl)-D-glucosamine; UDPMurNAc(oyl-L-Ala-D-gamma-Glu-L-Lys-D-Ala-D-Ala); MurAc(oyl-L-Ala-D-gamma-Glu-L-Lys-D-Ala-D-Ala)-diphospho-undecaprenol; UDP-N-acetylmuramoyl-L-alanyl-gamma-D-glutamyl-meso-2,6-diaminopimelate; UDP-N-acetylmuramoyl-L-alanyl-D-glutamyl-6-carboxy-L-lysyl-D-alanyl-D-alanine; UDP-N-acetylmuramoyl-L-alanyl-gamma-D-glutamyl-L-lysine; Undecaprenyl-diphospho-N-acetylmuramoyl-(N-acetylglucosamine)-L-alanyl-gamma-D-glutamyl-L-lysyl-D-alanyl-D-alanine; Undecaprenyl-diphospho-N-acetylmuramoyl-(N-acetylglucosamine)-L-alanyl-D-isoglutaminyl-L-lysyl-D-alanyl-D-alanine; Undecaprenyl-diphospho-N-acetylmuramoyl-(N-acetylglucosamine)-L-alanyl-D-isoglutaminyl-L-lysyl-(glycyl)5-D-alanyl-D-alanine; Crosslinked peptidoglycan; Undecaprenyl-diphospho-N-acetylmuramoyl-L-alanyl-D-glutamyl-meso-2,6-diaminopimeloyl-D-alanyl-D-alanine; Undecaprenyl-diphospho-N-acetylmuramoyl-(N-acetylglucosamine)-L-alanyl-D-glutamyl-meso-2,6-diaminopimeloyl-D-alanyl-D-alanine; Undecaprenyl-diphospho-N-acetylmuramoyl-(N-acetylglucosamine)-L-alanyl-D-isoglutaminyl-L-lysyl-(glycyl)-D-alanyl-D-alanine; Undecaprenyl-diphospho-N-acetylmuramoyl-(N-acetylglucosamine)-L-alanyl-D-isoglutaminyl-L-lysyl-(glycyl)3-D-alanyl-D-alanine; Undecaprenyl-diphospho-N-acetylmuramoyl-(N-acetylglucosamine)-L-alanyl-gamma-D-glutamyl-L-lysyl-(L-alanyl-L-alanyl)-D-alanyl-D-alanine; Undecaprenyl-diphospho-N-acetylmuramoyl-(N-acetylglucosamine)-L-alanyl-gamma-D-glutamyl-L-lysyl-(L-alanyl)-D-alanyl-D-alanine; di-trans,poly-cis-Undecaprenyl phosphate; di-trans,poly-cis-Undecaprenol; UDP-N-acetyl-alpha-D-muramoyl-L-alanyl-L-glutamate

[Related pathways]
* D-Amino acid metabolism; Amino sugar and nucleotide sugar metabolism; Terpenoid backbone biosynthesis
